One subsystem of 93061.132 (emmamglass/PATHGENN), a genome-scale metabolic model of Staphylococcus aureus subsp. aureus NCTC 8325: 7 reactions and 13 genes.
The model file names no subsystems; reactions are grouped by the subsystem or pathway that their identifiers have in BiGG, VMH, KEGG or MetaCyc, so a group may be only a fragment of its pathway.
Identifiers like sax:USA300HOU_0375 are KEGG genes, often of other species, which seem to stand in for this genome's matching genes.

1. Acetyl-Coa C-Acyltransferase, Putative / 3-Ketoacyl-Coa Thiolase, Putative, EC 2.3.1.9
   2 Acetyl-CoA ⇌ Acetoacetyl-CoA + CoA  (cytosol)
   Genes: sax:USA300HOU_0375 or sau:SA0534

2. Long-Chain-3-Hydroxyacyl-Coa Dehydrogenase, EC 1.1.1.211, 1.1.1.35
   NAD + (S)-3-Hydroxybutyryl-CoA ⇌ NADH + H+ + Acetoacetyl-CoA  (cytosol)
   Genes: sac:SACOL0212

3. Butanoyl-CoA:oxygen 2-oxidoreductase, EC 1.3.3.6, 1.3.8.1, 1.3.99.-
   FAD + Butyryl-CoA ⇌ Crotonyl-CoA + FADH2  (cytosol)
   Genes: csh:Closa_3930

4. Probable Enoyl-Coa Hydratase/Isomerase, EC 4.2.1.-, 4.2.1.17, 4.2.1.55
   H2O + Crotonyl-CoA ⇌ (S)-3-Hydroxybutyryl-CoA  (cytosol)
   Genes: dex:HWD60_13890

5. Glutaryl-CoA:(acceptor) 2,3-oxidoreductase (decarboxylating), EC 1.3.99.7
   FAD + H+ + Glutaryl-CoA ⇌ CO2 + Crotonyl-CoA + FADH2  (cytosol)
   Genes: sas:SAS0209

6. primary_alcohol:NAD+ oxidoreductase, EC 1.1.1.1, 1.1.1.71
   1-Alcohol + NAD ⇌ NADH + H+ + RCHO  (cytosol)
   Genes: reh:H16_B1699 or sah:SaurJH1_0643 or sac:SACOL0135 or ene:ENT_01630

7. Aldehyde:NAD+ oxidoreductase, EC 1.2.1.3, 1.2.1.5
   H2O + NAD + RCHO ⇌ Fatty acid + NADH + 2 H+  (cytosol)
   Genes: sau:SA1924 or sac:SACOL0154 or sam:MW1861

Genes: sax:USA300HOU_0375, sau:SA0534, csh:Closa_3930, dex:HWD60_13890, sau:SA1924, sac:SACOL0154, sam:MW1861, reh:H16_B1699, sah:SaurJH1_0643, sac:SACOL0135, ene:ENT_01630, sas:SAS0209, sac:SACOL0212

Subsystem: Fatty Acid Degradation